Histidine metabolism in Cloacibacillus evryensis DSM 19522
Subsystem of AGORA 1.03 Cloacibacillus evryensis DSM 19522, a genome-scale metabolic model of Cloacibacillus evryensis DSM 19522. It holds 17 reactions and 38 genes.

1. ATP phosphoribosyltransferase (ATPPRT), EC 2.4.2.17
   ATP + 5-Phospho-alpha-D-ribose 1-diphosphate -> Diphosphate + 1-(5-Phosphoribosyl)-ATP  (cytosol)
   Genes: (g.216301.CDS.3246 or g.216301.CDS.929) or (unknown gene and g.216301.CDS.3209)

2. phosphoribosyl-ATP pyrophosphatase (PRATPP), EC 3.6.1.31
   H2O + 1-(5-Phosphoribosyl)-ATP -> H+ + Diphosphate + 1-(5-Phosphoribosyl)-AMP  (cytosol)
   Genes: (g.216301.CDS.3150 or g.216301.CDS.331) and (g.216301.CDS.331 or g.216301.CDS.3150)

3. phosphoribosyl-AMP cyclohydrolase (PRAMPC), EC 3.5.4.19
   H2O + 1-(5-Phosphoribosyl)-AMP -> 1-(5-Phosphoribosyl)-5-[(5-phosphoribosylamino)methylideneamino]imidazole-4-carboxamide  (cytosol)
   Genes: (g.216301.CDS.3150 or g.216301.CDS.331) and (g.216301.CDS.331 or g.216301.CDS.3150)

4. 1-(5-phosphoribosyl)-5-[(5-phosphoribosylamino)methylideneamino)imidazole-4-carboxamide isomerase (PRMICI), EC 5.3.1.16
   1-(5-Phosphoribosyl)-5-[(5-phosphoribosylamino)methylideneamino]imidazole-4-carboxamide <-> 5-[(5-phospho-1-deoxyribulos-1-ylamino)methylideneamino]-1-(5-phosphoribosyl)imidazole-4-carboxamide  (cytosol)
   Genes: g.216301.CDS.3183 or g.216301.CDS.668

5. Imidazole-glycerol-3-phosphate synthase (IG3PS), EC 2.4.2.-, 4.1.3.-, 4.3.2.
   L-glutamine + 5-[(5-phospho-1-deoxyribulos-1-ylamino)methylideneamino]-1-(5-phosphoribosyl)imidazole-4-carboxamide -> 5-Amino-1-(5-Phospho-D-ribosyl)imidazole-4-carboxamide + D-erythro-1-(Imidazol-4-yl)glycerol 3-phosphate + L-glutamate(1-) + H+  (cytosol)
   Genes: (g.216301.CDS.652 or g.216301.CDS.409 or g.216301.CDS.3119) and (g.216301.CDS.3014 or g.216301.CDS.39)

6. imidazoleglycerol-phosphate dehydratase (IGPDH), EC 4.2.1.19
   D-erythro-1-(Imidazol-4-yl)glycerol 3-phosphate -> H2O + 3-(Imidazol-4-yl)-2-oxopropyl phosphate  (cytosol)
   Genes: g.216301.CDS.859 or g.216301.CDS.3123

7. Histidinol-phosphate aminotransferase (EC 2.6.1.9) (HSTPTr)
   2-Oxoglutarate + L-Histidinol phosphate <-> L-glutamate(1-) + 3-(Imidazol-4-yl)-2-oxopropyl phosphate  (cytosol)
   Genes: unknown gene and (g.216301.CDS.3201 or g.216301.CDS.362)

8. histidinol-phosphatase (HISTP), EC 3.1.3.15
   H2O + L-Histidinol phosphate -> L-Histidinol + phosphate  (cytosol)
   Genes: g.216301.CDS.2225

9. histidinol dehydrogenase (HISTD), EC 1.1.1.23
   H2O + L-Histidinol + 2 NAD+ -> 3 H+ + L-histidine + 2 NADH  (cytosol)
   Genes: g.216301.CDS.726 or g.216301.CDS.2250

10. Histidase (HISD)
   L-histidine -> Ammonium + Urocanate  (cytosol)
   Genes: g.216301.CDS.1306 or g.216301.CDS.1343 or g.216301.CDS.1874 or g.216301.CDS.1847 or g.216301.CDS.3129 or g.216301.CDS.1123 or g.216301.CDS.2067 or g.216301.CDS.553 or g.216301.CDS.2653 or g.216301.CDS.1493

11. Urocanase (URCN), EC 4.2.1.49
   H2O + Urocanate -> 4-Imidazolone-5-propanoate  (cytosol)
   Genes: (g.216301.CDS.1147 or g.216301.CDS.1712) or g.216301.CDS.2121

12. Imidazolonepropionase (IZPN), EC 3.5.2, 3.5.2.7
   4-Imidazolone-5-propanoate + H2O -> N-Formimidoyl-L-glutamate + H+  (cytosol)
   Genes: g.216301.CDS.951

13. formimidoylglutamase (FGLU), EC 3.5.3.8
   N-Formimidoyl-L-glutamate + H2O + H+ -> Formamide + L-glutamate(1-)  (cytosol)
   Genes: g.216301.CDS.1898 or g.216301.CDS.1912

14. L-histidinol:NAD+ oxidoreductase (HISTDOX)
   L-Histidinol + NAD+ <-> H+ + L-Histidinal + NADH  (cytosol)
   Genes: (g.216301.CDS.2250 or g.216301.CDS.726) or (g.216301.CDS.726 or g.216301.CDS.2250)

15. L-histidinal:NAD+ oxidoreductase (HISTLOX)
   H2O + L-Histidinal + NAD+ -> 2 H+ + L-histidine + NADH  (cytosol)
   Genes: (g.216301.CDS.2250 or g.216301.CDS.726) or (g.216301.CDS.2250 or g.216301.CDS.726)

16. Imidazole Acetaldeyde Dehydrogenase (IMACTD), EC 1.2.1.3
   H2O + imidazole-4-acetaldehyde + NAD+ -> 2 H+ + imidazol-4-ylacetate + NADH  (cytosol)
   Genes: g.216301.CDS.884

17. iad[c] amidohydrolase (INHINDH)
   H2O + Indole-3-acetamide -> indole-3-acetate + Ammonium  (cytosol)
   Genes: g.216301.CDS.2976 or g.216301.CDS.2347